Escherichia coli str. K-12 substr. MG1655 (brsynth/rpExtractSink): metacyc:tetrapyrrole biosynthesis II (from glycine)
Organism: Escherichia coli K-12
3 reactions and 3 genes.
The model file names no subsystems; reactions are grouped by the subsystem or pathway that their identifiers have in BiGG, VMH, KEGG or MetaCyc, so a group may be only a fragment of its pathway.

1. RBC32739D, EC 4.2.1.24
   2 5-aminolevulinate -> H(+) + 2 H2O + porphobilinogen  (cytoplasm)
   Genes: HEM2_ECOLI

2. R1F7067FD, EC 2.5.1.61, 4.3.1.8
   H2O + 4 porphobilinogen -> 4 NH4(+) + preuroporphyrinogen(8-)  (cytoplasm)
   Genes: HEM3_ECOLI

3. R40D1D1F, EC 4.2.1.75
   preuroporphyrinogen(8-) -> H2O + uroporphyrinogen III  (cytoplasm)
   Genes: HEM4_ECOLI